# De Novo Triacylglycerol Biosynthesis TG(a-25:0/i-13:0/13:0) (SMP0147066)

Organism: Mus musculus
Category: Metabolite Pathway / Metabolic

## Summary
A triglyceride (TG, triacylglycerol, TAG, or triacylglyceride) is an ester derived from glycerol and three fatty acids. Triglycerides are the main constituents of body fat in humans and other animals, as well as vegetable fat. They are also present in the blood to enable the bidirectional transference of adipose fat and blood glucose from the liver, and are a major component of human skin oils. (Wikipedia) De novo biosynthesis of triglycerides is also known as the phosphatidic acid pathway, and it is mainly associated with the liver and adipose tissue. All membrane-localized enzymes are coloured dark green in the image. First, dihydroxyacetone phosphate (or glycerone phosphate) from glycolysis is used by the cytosolic enzyme glycerol-3-phosphate dehydrogenase [NAD(+)] to synthesize sn-glycerol 3-phosphate. Second, the mitochondrial outer membrane enzyme glycerol-3-phosphate acyltransferase esterifies an acyl-group to the sn-1 position of sn-glycerol 3-phosphate to form 1-acyl-sn-glycerol 3-phosphate (lysophosphatidic acid or LPA). The next three steps are localized to the endoplasmic reticulum membrane. The enzyme 1-acyl-sn-glycerol-3-phosphate acyltransferase converts LPA into phosphatidic acid (1,2-diacyl-sn-glycerol 3-phosphate) by esterifying an acyl-group to the sn-2 position of the glycerol backbone. Next, magnesium-dependent phosphatidate phosphatase catalyzes the conversion of phosphatidic acid into diacylglycerol. Last, the enzyme diacylglycerol O-acyltransferase synthesizes triacylglycerol from diacylglycerol and a fatty acyl-CoA.

## Proteins
Glycerol-3-phosphate dehydrogenase [NAD(+)], cytoplasmic (Gpd1, P13707)

## Metabolites
Anteisopentacosanoyl-CoA; Coenzyme A; DG(a-25:0/i-13:0/0:0); Dihydroxyacetone phosphate; Glycerol 3-phosphate; Hydrogen Ion; Isotridecanoyl-CoA; LysoPA(a-25:0/0:0); NAD; NADH; PA(a-25:0/i-13:0); Phosphate; TG(a-25:0/i-13:0/13:0); Tridecanoyl-CoA; Water

## Reactions among these elements
1. Dihydroxyacetone phosphate + NADH => Glycerol 3-phosphate + NAD; enzyme: Glycerol-3-phosphate dehydrogenase [NAD(+)], cytoplasmic (Gpd1)
2. Anteisopentacosanoyl-CoA + Glycerol 3-phosphate => Coenzyme A + LysoPA(a-25:0/0:0); enzyme: Glycerol-3-phosphate acyltransferase (Gpam)
3. LysoPA(a-25:0/0:0) + Isotridecanoyl-CoA => Coenzyme A + PA(a-25:0/i-13:0); enzyme: 1-Acyl-sn-glycerol-3-phosphate acyltransferase (Agpat2)
4. PA(a-25:0/i-13:0) + Water => DG(a-25:0/i-13:0/0:0) + Phosphate; enzyme: Phosphatidate phosphatase (Lpin1)
5. DG(a-25:0/i-13:0/0:0) + Tridecanoyl-CoA => TG(a-25:0/i-13:0/13:0) + Coenzyme A; enzyme: Diacylglycerol O-acyltransferase

## References
PMID 3027100, PMID 3755721, PMID 3015943, PMID 1721057, PMID 16682971, PMID 16141072, PMID 9299423, PMID 14656967, PMID 15367102, PMID 11792863, PMID 11138012, PMID 9789033